EMBL GEMs Lactobacillus sanfranciscensis TMW 1 1304: Alanine and Aspartate Metabolism
Organism: Lactobacillus sanfranciscensis TMW 1 1304
3 reactions and 2 genes.
The model file names no subsystems; reactions are grouped by the subsystem or pathway that their identifiers have in BiGG, VMH, KEGG or MetaCyc, so a group may be only a fragment of its pathway.

reaction | equation | compartment | EC | gene rule | PMID
Alanine racemase | L-Alanine <=> D-Alanine | cytosol | 5.1.1.1 | WP_014081727.1 | -
L-asparaginase | L-Asparagine + H2O => L-Aspartate + Ammonium | cytosol | 3.5.1.38 | PY770_RS01575 [WP_014081622_1] | -
Aspartate transaminase | 2-Oxoglutarate + L-Aspartate <=> L-Glutamate + Oxaloacetate | cytosol | 2.6.1.1 | - | -

Genes: WP_014081727.1, PY770_RS01575